Terpenoid backbone biosynthesis - Ehrlichia chaffeensis Osceola
KEGG pathway echs00900
Organism: Ehrlichia chaffeensis Osceola (Prokaryotes > Bacteria > Alphaproteobacteria > Ehrlichia)
The steps and any description are KEGG's general ones. This genome's genes are matched to them by orthology.
Class: Metabolism > Metabolism of terpenoids and polyketides

Terpenoids, also known as isoprenoids, are a large class of natural products consisting of isoprene (C5) units. There are two biosynthetic pathways, the mevalonate pathway and the non-mevalonate pathway or the MEP/DOXP pathway, for the terpenoid building blocks: isopentenyl diphosphate (IPP) and dimethylallyl diphosphate (DMAPP). The action of prenyltransferases then generates higher-order building blocks: geranyl diphosphate (GPP), farsenyl diphosphate (FPP), and geranylgeranyl diphosphate (GGPP), which are the precursors of monoterpenoids (C10), sesquiterpenoids (C15), and diterpenoids (C20), respectively. Condensation of these building blocks gives rise to the precursors of sterols (C30) and carotenoids (C40). The MEP/DOXP pathway is absent in higher animals and fungi, but in green plants the MEP/DOXP and mevalonate pathways co-exist in separate cellular compartments. The MEP/DOXP pathway, operating in the plastids, is responsible for the formation of essential oil monoterpenes and linalyl acetate, some sesquiterpenes, diterpenes, and carotenoids and phytol. The mevalonate pathway, operating in the cytosol, gives rise to triterpenes, sterols, and most sesquiterpenes.

## C5 isoprenoid biosynthesis, non-mevalonate pathway (module M00096, partly present)
1) D-Glyceraldehyde 3-phosphate + Pyruvate <=> 1-Deoxy-D-xylulose 5-phosphate. Reaction R05636. No gene is listed for this step.
2) 1-Deoxy-D-xylulose 5-phosphate => 2-C-Methyl-D-erythritol 4-phosphate. 2-C-Methyl-D-erythritol 4-phosphate + NADP+ <=> 1-Deoxy-D-xylulose 5-phosphate + NADPH + H+ (R05688, EC 1.1.1.267). Catalysed by 1-deoxy-D-xylulose-5-phosphate reductoisomerase: dxr (ECHOSC_0496).
3) 2-C-Methyl-D-erythritol 4-phosphate => 4-(Cytidine 5'-diphospho)-2-C-methyl-D-erythritol. 2-C-Methyl-D-erythritol 4-phosphate + CTP <=> 4-(Cytidine 5'-diphospho)-2-C-methyl-D-erythritol + Diphosphate (R05633, EC 2.7.7.60). Catalysed by 2-C-methyl-D-erythritol 4-phosphate cytidylyltransferase: ECHOSC_0931.
4) 4-(Cytidine 5'-diphospho)-2-C-methyl-D-erythritol => 2-Phospho-4-(cytidine 5'-diphospho)-2-C-methyl-D-erythritol. 4-(Cytidine 5'-diphospho)-2-C-methyl-D-erythritol + ATP <=> 2-Phospho-4-(cytidine 5'-diphospho)-2-C-methyl-D-erythritol + ADP (R05634, EC 2.7.1.148). Catalysed by 4-diphosphocytidyl-2-C-methyl-D-erythritol kinase: ispE (ECHOSC_0681).
5) 2-Phospho-4-(cytidine 5'-diphospho)-2-C-methyl-D-erythritol => 2-C-Methyl-D-erythritol 2,4-cyclodiphosphate. 2-Phospho-4-(cytidine 5'-diphospho)-2-C-methyl-D-erythritol <=> 2-C-Methyl-D-erythritol 2,4-cyclodiphosphate + CMP (R05637, EC 4.6.1.12). Catalysed by 2-C-methyl-D-erythritol 2,4-cyclodiphosphate synthase: ispF (ECHOSC_0932).
6) 2-C-Methyl-D-erythritol 2,4-cyclodiphosphate => 1-Hydroxy-2-methyl-2-butenyl 4-diphosphate. 2-C-Methyl-D-erythritol 2,4-cyclodiphosphate + 2 Reduced ferredoxin <=> 1-Hydroxy-2-methyl-2-butenyl 4-diphosphate + H2O + 2 Oxidized ferredoxin (R08689, EC 1.17.7.1). Catalysed by (E)-4-hydroxy-3-methylbut-2-enyl-diphosphate synthase: ispG (ECHOSC_0498). Alternatively: 1-Hydroxy-2-methyl-2-butenyl 4-diphosphate + H2O + Oxidized flavodoxin <=> 2-C-Methyl-D-erythritol 2,4-cyclodiphosphate + Reduced flavodoxin (R10859, EC 1.17.7.3). Catalysed by (E)-4-hydroxy-3-methylbut-2-enyl-diphosphate synthase: ispG.
7) 1-Hydroxy-2-methyl-2-butenyl 4-diphosphate => Isopentenyl diphosphate. 1-Hydroxy-2-methyl-2-butenyl 4-diphosphate + 2 Reduced ferredoxin + 2 H+ <=> Isopentenyl diphosphate + 2 Oxidized ferredoxin + H2O (R05884, EC 1.17.7.4). Catalysed by 4-hydroxy-3-methylbut-2-en-1-yl diphosphate reductase: ispH (ECHOSC_0445).
8) Isopentenyl diphosphate <=> Dimethylallyl diphosphate. Reaction R01123. No gene is listed for this step.

## C10-C20 isoprenoid biosynthesis, bacteria (module M00364, partly present)
1) Dimethylallyl diphosphate + Isopentenyl diphosphate => Geranyl diphosphate. Dimethylallyl diphosphate + Isopentenyl diphosphate <=> Diphosphate + Geranyl diphosphate (R01658, EC 2.5.1.1). Catalysed by farnesyl diphosphate synthase: ECHOSC_0399.
2) Geranyl diphosphate + Isopentenyl diphosphate => trans,trans-Farnesyl diphosphate. Geranyl diphosphate + Isopentenyl diphosphate <=> Diphosphate + trans,trans-Farnesyl diphosphate (R02003, EC 2.5.1.10). Catalysed by farnesyl diphosphate synthase: ECHOSC_0399.
3) trans,trans-Farnesyl diphosphate + Isopentenyl diphosphate => Geranylgeranyl diphosphate. Reaction R02061. No gene is listed for this step.

## Further reactions
- 1-Hydroxy-2-methyl-2-butenyl 4-diphosphate => Dimethylallyl diphosphate. Dimethylallyl diphosphate + 2 Oxidized ferredoxin + H2O <=> 1-Hydroxy-2-methyl-2-butenyl 4-diphosphate + 2 Reduced ferredoxin + 2 H+ (R08210, EC 1.17.7.4). Catalysed by 4-hydroxy-3-methylbut-2-en-1-yl diphosphate reductase: ispH.
- trans,trans-Farnesyl diphosphate => all-trans-Octaprenyl diphosphate. trans,trans-Farnesyl diphosphate + 5 Isopentenyl diphosphate <=> all-trans-Octaprenyl diphosphate + 5 Diphosphate (R09248, EC 2.5.1.90). Catalysed by octaprenyl-diphosphate synthase: ECHOSC_0991.

## Compounds on the reference map, across all species
Pyruvate; Acetyl-CoA; D-Glyceraldehyde 3-phosphate; Isopentenyl diphosphate; Dimethylallyl diphosphate; Acetoacetyl-CoA; Geranyl diphosphate; Geranylgeranyl diphosphate; (S)-3-Hydroxy-3-methylglutaryl-CoA; (R)-Mevalonate; trans,trans-Farnesyl diphosphate; (R)-5-Phosphomevalonate; (2E,6E)-Farnesol; (R)-5-Diphosphomevalonate; all-trans-Hexaprenyl diphosphate; cis-1,4-Polyisoprene; 2-trans,6-trans-Farnesal; all-trans-Nonaprenyl diphosphate; all-trans-Octaprenyl diphosphate; all-trans-Heptaprenyl diphosphate; all-trans-Pentaprenyl diphosphate; Protein C-terminal S-farnesyl-L-cysteine; di-trans,poly-cis-Undecaprenyl diphosphate; Protein C-terminal S-farnesyl-L-cysteine methyl ester; Phytyl diphosphate; ditrans,polycis-Polyprenyl diphosphate; Polyprenol; 2-C-Methyl-D-erythritol 4-phosphate; 4-(Cytidine 5'-diphospho)-2-C-methyl-D-erythritol; 2-Phospho-4-(cytidine 5'-diphospho)-2-C-methyl-D-erythritol; 1-Deoxy-D-xylulose 5-phosphate; 2-C-Methyl-D-erythritol 2,4-cyclodiphosphate; 1-Hydroxy-2-methyl-2-butenyl 4-diphosphate; Isoprene; 2-cis,6-trans-Farnesyl diphosphate; all-trans-Decaprenyl diphosphate; trans,octacis-Decaprenyl diphosphate; Farnesylcysteine; 2-cis,6-cis-Farnesyl diphosphate; tritrans,heptacis-Undecaprenyl diphosphate; trans,polycis-Polyprenyl diphosphate; S-Farnesyl protein; trans,trans-Farnesyl phosphate; Isopentenyl phosphate; (R)-Mevalonate 3-phosphate; (R)-Mevalonate 3,5-bisphosphate; trans-Anhydromevalonate 5-phosphate

## Related pathways
- Glycolysis / Gluconeogenesis; Ubiquinone and other terpenoid-quinone biosynthesis; Cysteine and methionine metabolism
